NAD Metabolism in an organism or community that the file does not name
Subsystem of Dino_base (Unsaif/metabolic_modelling_advancements), a genome-scale metabolic model of an organism or community that the file does not name. It holds 5 reactions and 4 genes.
The model file names no subsystems; reactions are grouped by the subsystem or pathway that their identifiers have in BiGG, VMH, KEGG or MetaCyc, so a group may be only a fragment of its pathway.

reaction | equation | compartment | EC | gene rule | PMID
NADS2: Nicotinate-mononucleotide adenylyltransferase | ATP + Deamino-NAD+ + L-Glutamine + H2O => AMP + L-Glutamate + H+ + Nicotinamide adenine dinucleotide + Diphosphate | cytosol | 6.3.5.1 | WP_012177279.1 | -
NMNHYD: Nicotinamide ribonucleotide phosphohydrolase | H2O + NMN => Phosphate + N Ribosylnicotinamide C11H15N2O5 | cytosol | 3.1.3.5 | WP_012179464.1 or WP_012179539.1 | -
PNP: Purine nucleoside phosphorylase | Phosphate + N Ribosylnicotinamide C11H15N2O5 <=> H+ + Nicotinamide + Alpha-D-Ribose 1-phosphate | cytosol | 2.4.2.1 | WP_012179519.1 | -
NP1: Nucleotide phosphatase | H+ + Nicotinate + Alpha-D-Ribose 1-phosphate => Phosphate + Nicotinate D-ribonucleoside | cytosol | 2.4.2.1 | - | -
NICRNS: Nicotinate D-ribonucleotide synthase (ATP) | ATP + Nicotinate D-ribonucleoside => ADP + H+ + Nicotinate D-ribonucleotide | cytosol | 2.7.1.173 | WP_012179464.1 or WP_012179539.1 | -

Genes: WP_012177279.1, WP_012179464.1, WP_012179539.1, WP_012179519.1